Pathway: Purine metabolism - Rickettsia slovaca 13-B
KEGG pathway rsv00230
Organism: Rickettsia slovaca 13-B (Prokaryotes > Bacteria > Alphaproteobacteria > Rickettsia)
Projected from a reference pathway through KEGG orthologs, so not all of it need apply to this organism.
Class: Metabolism > Nucleotide metabolism

## Deoxyribonucleotide biosynthesis, ADP/GDP/CDP/UDP => dATP/dGTP/dCTP/dUTP (module M00053, partly present)
1) ADP => dADP. dADP + Thioredoxin disulfide + H2O <=> Thioredoxin + ADP (R02017, EC 1.17.4.1). Catalysed by ribonucleoside-diphosphate reductase alpha chain: nrdA (Rsl_754).
2) dADP <=> dATP. ATP + dADP <=> ADP + dATP (R01137, EC 2.7.4.6). Catalysed by nucleoside-diphosphate kinase: ndk (Rsl_106).
3) New starting compound: GDP => dGDP. dGDP + Thioredoxin disulfide + H2O <=> GDP + Thioredoxin (R02019, EC 1.17.4.1). Catalysed by ribonucleoside-diphosphate reductase alpha chain: nrdA.
4) dGDP <=> dGTP. ATP + dGDP <=> ADP + dGTP (R01857, EC 2.7.4.6). Catalysed by nucleoside-diphosphate kinase: ndk.
5) New starting compound: CDP => dCDP. dCDP + Thioredoxin disulfide + H2O <=> Thioredoxin + CDP (R02024, EC 1.17.4.1). Catalysed by ribonucleoside-diphosphate reductase alpha chain: nrdA.
6) dCDP => dCTP. ATP + dCDP <=> ADP + dCTP (R02326, EC 2.7.4.6). Catalysed by nucleoside-diphosphate kinase: ndk.
7) New starting compound: UDP => dUDP. dUDP + Thioredoxin disulfide + H2O <=> Thioredoxin + UDP (R02018, EC 1.17.4.1). Catalysed by ribonucleoside-diphosphate reductase alpha chain: nrdA.
8) dUDP => dUTP. ATP + dUDP <=> ADP + dUTP (R02331, EC 2.7.4.6). Catalysed by nucleoside-diphosphate kinase: ndk.

## Adenine ribonucleotide biosynthesis, IMP => ADP,ATP (module M00049, partly present)
1) IMP => N6-(1,2-Dicarboxyethyl)-AMP. Reaction R01135. No gene is listed for this step.
2) N6-(1,2-Dicarboxyethyl)-AMP => AMP. Reaction R01083. No gene is listed for this step.
3) AMP <=> ADP. ATP + AMP <=> 2 ADP (R00127, EC 2.7.4.3). Catalysed by adenylate kinase: adk (Rsl_1141).
4) ADP <=> ATP. ATP + NDP <=> ADP + Nucleoside triphosphate (R00331, EC 2.7.4.6). Catalysed by nucleoside-diphosphate kinase: ndk.

## Guanine ribonucleotide biosynthesis, IMP => GDP,GTP (module M00050, partly present)
1) IMP => Xanthosine 5'-phosphate. Reaction R01130. No gene is listed for this step.
2) Xanthosine 5'-phosphate => GMP. Reaction R01230 or R01231. No gene is listed for this step.
3) GMP <=> GDP. ATP + GMP <=> ADP + GDP (R00332, EC 2.7.4.8). Catalysed by guanylate kinase: gmk (Rsl_1364).
4) GDP <=> GTP. ATP + GDP <=> ADP + GTP (R00330, EC 2.7.4.6). Catalysed by nucleoside-diphosphate kinase: ndk.

## Further reactions
* 1-(5-Phospho-D-ribosyl)-5-amino-4-imidazolecarboxylate <=> 1-(5'-Phosphoribosyl)-5-amino-4-(N-succinocarboxamide)-imidazole. ATP + 1-(5-Phospho-D-ribosyl)-5-amino-4-imidazolecarboxylate + L-Aspartate <=> ADP + Orthophosphate + 1-(5'-Phosphoribosyl)-5-amino-4-(N-succinocarboxamide)-imidazole (R04591, EC 6.3.2.6). Catalysed by phosphoribosylaminoimidazole-succinocarboxamide synthase: purC (Rsl_345).
* Adenosine => Inosine. Adenosine + H2O <=> Inosine + Ammonia (R01560, EC 3.5.4.4). Catalysed by purine-nucleoside/S-methyl-5'-thioadenosine phosphorylase / adenosine deaminase: Rsl_780.
* Inosine <=> Hypoxanthine. Inosine + Orthophosphate <=> Hypoxanthine + alpha-D-Ribose 1-phosphate (R01863, EC 2.4.2.1). Catalysed by purine-nucleoside/S-methyl-5'-thioadenosine phosphorylase / adenosine deaminase: Rsl_780.
* Guanosine <=> Guanine. Guanosine + Orthophosphate <=> Guanine + alpha-D-Ribose 1-phosphate (R02147, EC 2.4.2.1). Catalysed by purine-nucleoside/S-methyl-5'-thioadenosine phosphorylase / adenosine deaminase: Rsl_780.
* dAMP <=> dADP. ATP + dAMP <=> ADP + dADP (R01547, EC 2.7.4.3). Catalysed by adenylate kinase: adk.
* Adenosine <=> Adenine. Adenosine + Orthophosphate <=> Adenine + alpha-D-Ribose 1-phosphate (R01561, EC 2.4.2.1). Catalysed by purine-nucleoside/S-methyl-5'-thioadenosine phosphorylase / adenosine deaminase: Rsl_780.
* dGMP <=> dGDP. ATP + dGMP <=> ADP + dGDP (R02090, EC 2.7.4.8). Catalysed by guanylate kinase: gmk.
* dZMP => dZDP. dZMP + ATP <=> dZDP + ADP (R12852, EC 2.7.4.8). Catalysed by guanylate kinase: gmk.
* dZDP => dZTP. dZDP + ATP <=> dZTP + ADP (R12853, EC 2.7.4.6). Catalysed by nucleoside-diphosphate kinase: ndk.
* dGTP => Deoxyguanosine. dGTP + H2O <=> Deoxyguanosine + Triphosphate (R01856, EC 3.1.5.1). Catalysed by dGTPase: dgt (Rsl_120).
* Guanosine 3'-diphosphate 5'-triphosphate <=> Guanosine 3',5'-bis(diphosphate). Guanosine 3'-diphosphate 5'-triphosphate + H2O <=> Guanosine 3',5'-bis(diphosphate) + Orthophosphate (R03409, EC 3.6.1.11, 3.6.1.40). Catalysed by exopolyphosphatase / guanosine-5'-triphosphate,3'-diphosphate pyrophosphatase: gppA (Rsl_463).
* IDP <=> ITP. ATP + IDP <=> ADP + ITP (R00722, EC 2.7.4.6). Catalysed by nucleoside-diphosphate kinase: ndk.
* dIDP <=> dITP. ATP + dIDP <=> ADP + dITP (R03530, EC 2.7.4.6). Catalysed by nucleoside-diphosphate kinase: ndk.
